Phenylalanine metabolism in an organism or community that the file does not name
Subsystem of P3_B4 (Mvgnu/glyclact), a genome-scale metabolic model of an organism or community that the file does not name. It holds 3 reactions and 3 genes.
The model file names no subsystems; reactions are grouped by the subsystem or pathway that their identifiers have in BiGG, VMH, KEGG or MetaCyc, so a group may be only a fragment of its pathway.

1. L-Phenylalanine carboxy-lyase, EC 4.1.1.28, 4.1.1.53
   H+ + L-Phenylalanine -> CO2 + Phenethylamine  (cytosol)
   Genes: IMMFLOJA_04144

2. Phenethylamine oxidase, EC 1.4.3.21, 1.4.3.22, 1.4.3.4, 1.4.3.6
   H2O + O2 + Phenethylamine -> Hydrogen peroxide + Ammonium + Phenylacetaldehyde  (cytosol)
   Genes: IMMFLOJA_03435

3. Phenylpyruvate:oxygen oxidoreductase (hydroxylating,decarboxylating), EC 1.13.11.27
   O2 + Phenylpyruvate -> 2-Hydroxyphenylacetate + CO2  (cytosol)
   Genes: IMMFLOJA_05806